Citric acid cycle in Escherichia coli KTE114
Subsystem of AGORA2 Escherichia coli KTE114, a genome-scale metabolic model of Escherichia coli KTE114, version 2.01. It holds 24 reactions and 39 genes.

- Citrate <-> cis-Aconitate + H2O in the cytosol. aconitase (half-reaction A, Citrate hydro-lyase) (EC 4.2.1.3), encoded by WC5_RS11300 or (WC5_RS04250 and WC5_RS04250). MetaNetX MNXR443.
- cis-Aconitate + H2O <-> Isocitrate in the cytosol. aconitase (half-reaction B, Isocitrate hydro-lyase) (EC 4.2.1.3), encoded by WC5_RS11300 or (WC5_RS04250 and WC5_RS04250). MetaNetX MNXR30609.
- Isocitrate + NADP+ -> 2-Oxoglutarate + CO2 + NADPH in the cytosol. Isocitrate Dehydrogenase (NADP) (EC 1.1.1.42), encoded by 1169321.3.3002_7.peg.
- 2-Oxoglutarate + H+ + Thiamine diphosphate -> 3-Carboxy-1-hydroxypropyl-ThPP + CO2 in the cytosol. 2-oxoglutarate dehydrogenase (EC 1.2.4.2), encoded by 1169321.3.2058_13.peg or 1169321.3.2611_11.peg or 1169321.3.2612_12.peg. MetaNetX MNXR70375.
- 3-Carboxy-1-hydroxypropyl-ThPP + lipoamide <-> S-Succinyldihydrolipoamide + Thiamine diphosphate in the cytosol. 3-Carboxy-1-hydroxypropyl-ThPP:lipoamide (EC 1.2.4.2), encoded by 1169321.3.2058_13.peg or 1169321.3.2611_11.peg or 1169321.3.2612_12.peg. MetaNetX MNXR79613.
- Isocitrate -> glyoxylate + Succinate in the cytosol. Isocitrate lyase (EC 4.1.3.1), encoded by 1169321.3.1029_41.peg. MetaNetX MNXR31733.
- FAD + Succinate -> FADH2 + Fumarate in the cytosol. succinate dehydrogenase, encoded by WC5_RS08675 or WC5_RS08670 or ((WC5_RS17150 or WC5_RS16905 or WC5_RS08665) and unknown gene and (WC5_RS08660 or WC5_RS16900)) or WC5_RS16890 or WC5_RS16895.
- Fumarate + Menaquinol 8 -> Menaquinone 8 + Succinate in the cytosol. fumarate reductase (EC 1.3.99.1), encoded by 1169321.3.885_22.peg or 1169321.3.887_24.peg or 1169321.3.888_26.peg. MetaNetX MNXR26704.
- L-malate + Menaquinone 8 -> Menaquinol 8 + Oxaloacetate in the cytosol. Malate dehydrogenase (menaquinone 8 as acceptor) (EC 1.1.5.4), encoded by 1169321.3.4049_40.peg. MetaNetX MNXR26688.
- L-malate + NAD+ <-> H+ + NADH + Oxaloacetate in the cytosol. Malate Dehydrogenase (EC 1.1.1.299, 1.1.1.37), encoded by 1169321.3.1802_38.peg or 1169321.3.2677_38.peg. Rhea 21435; KEGG R00342; MetaNetX MNXR101439.
- Citrate + CoA + H+ <-> Acetyl-CoA + H2O + Oxaloacetate in the cytosol. Oxaloacetate synthase, reversible (EC 2.3.3.1, 2.3.3.3, 4.1.3.7), encoded by 1169321.3.2605.peg. MetaNetX MNXR1298.
- ATP + Oxaloacetate -> ADP + CO2 + Phosphoenolpyruvate in the cytosol. phosphoenolpyruvate carboxykinase (EC 4.1.1.49), encoded by WC5_RS13255.
- Menaquinone 8 + Succinate -> Fumarate + Menaquinol 8 in the cytosol. succinate dehydrogenase (irreversible) (menaquinone8), encoded by 1169321.3.2607_29.peg or 1169321.3.2608_33.peg or 1169321.3.2609_27.peg or 1169321.3.2610_28.peg.
- 2-Demethylmenaquinol 8 + Fumarate -> 2-Demethylmenaquinone 8 + Succinate in the cytosol. fumarate reductase (EC 1.3.99.1), encoded by 1169321.3.885_22.peg or 1169321.3.887_24.peg or 1169321.3.888_26.peg. MetaNetX MNXR69006.
- Ubiquinone-8 + Succinate -> Fumarate + Ubiquinol-8 in the cytosol. succinate dehydrogenase (irreversible) (EC 1.3.5.2), encoded by 1169321.3.2607_29.peg or 1169321.3.2608_33.peg or 1169321.3.2609_27.peg or 1169321.3.2610_28.peg. MetaNetX MNXR69008.
- Fumarate + Ubiquinol-8 -> Ubiquinone-8 + Succinate in the cytosol. fumarate reductase (EC 1.3.99.1), no gene assigned.
- ATP + CoA + Succinate <-> ADP + phosphate + Succinyl-CoA in the cytosol. succinyl-CoA synthetase (ADP-forming) (EC 6.2.1.5), encoded by 1169321.3.2613_21.peg or 1169321.3.2614_20.peg. MetaNetX MNXR4958.
- dihydrolipoamide + Succinyl-CoA -> S-Succinyldihydrolipoamide + CoA in the cytosol. succinyl-CoA:enzyme N6-(dihydrolipoyl)lysine S-succinyltransferase, irreversible, encoded by 1169321.3.2058_13.peg or 1169321.3.2611_11.peg or 1169321.3.2612_12.peg.
- Fumarate + H2O <-> L-malate in the cytosol. Fumarase (EC 4.2.1.2), encoded by 1169321.3.3272_34.peg or 1169321.3.3273_36.peg or 1169321.3.904_36.peg or 1169321.3.923_35.peg. Rhea 12463; KEGG R01082; MetaNetX MNXR99705.
- FAD + L-malate -> FADH2 + Oxaloacetate in the cytosol. (S)-Malate:FAD oxidoreductase, irreversible, encoded by WC5_RS01845.
- L-malate + Ubiquinone-8 -> Oxaloacetate + Ubiquinol-8 in the cytosol. Malate dehydrogenase (ubiquinone 8 as acceptor) (EC 1.1.5.4), encoded by 1169321.3.4049_40.peg. MetaNetX MNXR69427.
- L-malate + NAD+ -> CO2 + NADH + Pyruvate in the cytosol. malic enzyme (NAD) (EC 1.1.1.38), encoded by WC5_RS05130. MetaNetX MNXR3470.
- Citrate -> Acetate + Oxaloacetate in the cytosol. Citrate Lyase (EC 4.1.3.6), encoded by WC5_RS09105 or WC5_RS09110 or WC5_RS09100. Rhea 10763; KEGG R00362; MetaNetX MNXR96731.
- FADH2 + Ubiquinone-8 <-> FAD + Ubiquinol-8 in the cytosol. succinate dehyrdogenase (EC 1.3.99.1), encoded by ((WC5_RS08660 or WC5_RS16900) and (WC5_RS16905 or WC5_RS17150 or WC5_RS08665)) or WC5_RS08675 or WC5_RS08670. MetaNetX MNXR84240.